Bifidobacterium longum NCC2705 (yash-yadav-official/Community_FastSL): Cell wall biosynthesis
Organism: Bifidobacterium longum NCC2705
31 reactions and 16 genes.

reaction | equation | compartment | EC | gene rule | PMID
G1PACT: glucosamine-1-phosphate N-acetyltransferase | Acetyl-CoA + D-Glucosamine 1-phosphate -> N-Acetyl-D-glucosamine 1-phosphate + CoA + H+ | cytoplasm | 2.3.1.157 | 206672.9.peg.668 | -
GLNSP1: glutamine synthetase (uaaAgld) | ATP + Ammonium + Undecaprenyl-diphospho-N-acetylmuramoyl-(N-acetylglucosamine)-L-alanyl-D-glutamyl-L-lysyl-D-alanyl-D-alanine -> ADP + H+ + phosphate + Undecaprenyl-diphospho-N-acetylmuramoyl-(N-acetylglucosamine)-L-alanyl-D-glutaminyl-L-lysyl-D-alanyl-D-alanine | cytoplasm | 6.3.1.2 | 206672.9.peg.151 or 206672.9.peg.783 | -
PGAMT: phosphoglucosamine mutase | D-Glucosamine 1-phosphate <-> D-Glucosamine 6-phosphate | cytoplasm | 5.4.2.10 | 206672.9.peg.900 | -
TDPDRE: DTDP-4-Dehydrorhamnose 3, 5-Epimerase | dTDP-4-dehydro-6-deoxy-alpha-D-glucose(2-) -> dTDP-4-dehydro-6-deoxy-L-mannose(2-) | cytoplasm | 5.1.3.13 | 206672.9.peg.964 | -
TECA5S140: myristoyl-lipoteichoic acid synthesis (n=24), linked, N-acetylglucosamine substituted | Myristoyllipoteichoic acid (n=24), linked, unsubstituted + 24 UDP-N-acetyl-alpha-D-glucosamine(2-) <-> 24 H+ + Myristoyllipoteichoic acid (n=24), linked, N-acetyl-D-glucosamine + 24 UDP | cytoplasm | 2.7.8.- | 206672.9.peg.1775 | -
TECA5S160: palmitoyl-lipoteichoic acid synthesis (n=24), linked, N-acetylglucosamine substituted | Palmitoyllipoteichoic acid (n=24), linked, unsubstituted + 24 UDP-N-acetyl-alpha-D-glucosamine(2-) <-> 24 H+ + Palmitoyllipoteichoic acid (n=24), linked, N-acetyl-D-glucosamine + 24 UDP | cytoplasm | 2.7.8.- | 206672.9.peg.1775 | -
TECA5S180: stearoyl-lipoteichoic acid synthesis (n=24), linked, N-acetylglucosamine substituted | Stearoyllipoteichoic acid (n=24), linked, unsubstituted + 24 UDP-N-acetyl-alpha-D-glucosamine(2-) <-> 24 H+ + Stearoyllipoteichoic acid (n=24), linked, N-acetyl-D-glucosamine + 24 UDP | cytoplasm | 2.7.8.- | 206672.9.peg.1775 | -
TECA5SAI15: anteisopentadecanoyl-lipoteichoic acid synthesis (n=24), linked, N-acetylglucosamine substituted | Anteisopentadecanoyllipoteichoic acid (n=24), linked, unsubstituted + 24 UDP-N-acetyl-alpha-D-glucosamine(2-) <-> Anteisopentadecanoyllipoteichoic acid (n=24), linked, N-acetyl-D-glucosamine + 24 H+ + 24 UDP | cytoplasm | 2.7.8.- | 206672.9.peg.1775 | -
TECA5SAI17: anteisoheptadecanoyl-lipoteichoic acid synthesis (n=24), linked, N-acetylglucosamine substituted | Anteisoheptadecanoyllipoteichoic acid (n=24), linked, unsubstituted + 24 UDP-N-acetyl-alpha-D-glucosamine(2-) <-> Anteisoheptadecanoyllipoteichoic acid (n=24), linked, N-acetyl-D-glucosamine + 24 H+ + 24 UDP | cytoplasm | 2.7.8.- | 206672.9.peg.1775 | -
TECA5SI14: isotetradecanoyl-lipoteichoic acid synthesis (n=24), linked, N-acetylglucosamine substituted | Isotetradecanoyllipoteichoic acid (n=24), linked, unsubstituted + 24 UDP-N-acetyl-alpha-D-glucosamine(2-) <-> 24 H+ + Isotetradecanoyllipoteichoic acid (n=24), linked, N-acetyl-D-glucosamine + 24 UDP | cytoplasm | 2.7.8.- | 206672.9.peg.1775 | -
TECA5SI15: isopentadecanoyl-lipoteichoic acid synthesis (n=24), linked, N-acetylglucosamine substituted | Isopentadecanoyllipoteichoic acid (n=24), linked, unsubstituted + 24 UDP-N-acetyl-alpha-D-glucosamine(2-) <-> 24 H+ + Isopentadecanoyllipoteichoic acid (n=24), linked, N-acetyl-D-glucosamine + 24 UDP | cytoplasm | 2.7.8.- | 206672.9.peg.1775 | -
TECA5SI16: isohexadecanoyl-lipoteichoic acid synthesis (n=24), linked, N-acetylglucosamine substituted | Isohexadecanoyllipoteichoic acid (n=24), linked, unsubstituted + 24 UDP-N-acetyl-alpha-D-glucosamine(2-) <-> 24 H+ + Isohexadecanoyllipoteichoic acid (n=24), linked, N-acetyl-D-glucosamine + 24 UDP | cytoplasm | 2.7.8.- | 206672.9.peg.1775 | -
TECA5SI17: isoheptadecanoyl-lipoteichoic acid synthesis (n=24), linked, N-acetylglucosamine substituted | Isoheptadecanoyllipoteichoic acid (n=24), linked, unsubstituted + 24 UDP-N-acetyl-alpha-D-glucosamine(2-) <-> 24 H+ + Isoheptadecanoyllipoteichoic acid (n=24), linked, N-acetyl-D-glucosamine + 24 UDP | cytoplasm | 2.7.8.- | 206672.9.peg.1775 | -
TECAAE: Teichoic acid D-alanine substituted export | Peptidoglycan polymer (n-1 subunits) + Prenol-45n teichoic acid-alanine substituted <-> glycerol teichoic acid (n=45), linked, D-ala substituted + Undecaprenyl phosphate | cytoplasm | - | 206672.9.peg.1508 | -
ACGAMT: UDP-N-acetylglucosamine:undecaprenylphosphate N-acetylglucosamine -1-phosphate transferase | UDP-N-acetyl-alpha-D-glucosamine(2-) + Undecaprenyl phosphate -> UMP + Undecaprenyl diphospho N-acetyl-glucosamine | cytoplasm | 2.7.8.33 | 206672.9.peg.1775 | -
PAPPT2: phospho-N-acetylmuramoyl-pentapeptide-transferase (gamma-glutamate) | UDP-N-acetylmuramoyl-L-alanyl-gamma-D-glutamyl-L-lysyl-D-alanyl-D-alanine + Undecaprenyl phosphate -> Undecaprenyl-diphospho-N-acetylmuramoyl-L-alanyl-gamma-D-glutamyl-L-lysyl-D-alanyl-D-alanine + UMP | cytoplasm | 2.7.8.13 | 206672.9.peg.171 | -
UAGPT2: UDP-N-acetylglucosamine-N-acetylmuramyl-(pentapeptide)pyrophosphoryl-undecaprenol N-acetylglucosamine transferase | Undecaprenyl-diphospho-N-acetylmuramoyl-L-alanyl-gamma-D-glutamyl-L-lysyl-D-alanyl-D-alanine + UDP-N-acetyl-alpha-D-glucosamine(2-) -> H+ + Undecaprenyl-diphospho-N-acetylmuramoyl-(N-acetylglucosamine)-L-alanyl-gamma-D-glutamyl-L-lysyl-D-alanyl-D-alanine + UDP | cytoplasm | 2.4.1.227 | 206672.9.peg.174 | -
GLNSP2: glutamine synthetase (uaaGgla) | ATP + Ammonium + Undecaprenyl-diphospho-N-acetylmuramoyl-(N-acetylglucosamine)-L-alanyl-gamma-D-glutamyl-L-lysyl-D-alanyl-D-alanine -> ADP + H+ + phosphate + Undecaprenyl-diphospho-N-acetylmuramoyl-(N-acetylglucosamine)-L-alanyl-D-isoglutaminyl-L-lysyl-D-alanyl-D-alanine | cytoplasm | 6.3.1.2 | 206672.9.peg.151 or 206672.9.peg.783 | -
PAPPT3: phospho-N-acetylmuramoyl-pentapeptide-transferase (meso-2,6-diaminopimelate) | Undecaprenyl phosphate + UDP-N-acetylmuramoyl-L-alanyl-D-glutamyl-meso-2,6-diaminopimeloyl-D-alanyl-D-alanine -> Undecaprenyl-diphospho-N-acetylmuramoyl-L-alanyl-D-glutamyl-meso-2,6-diaminopimeloyl-D-alanyl-D-alanine + UMP | cytoplasm | 2.7.8.13 | 206672.9.peg.171 | -
UAGPT3: UDP-N-acetylglucosamine-N-acetylmuramyl-(pentapeptide)pyrophosphoryl-undecaprenol N-acetylglucosamine transferase | UDP-N-acetyl-alpha-D-glucosamine(2-) + Undecaprenyl-diphospho-N-acetylmuramoyl-L-alanyl-D-glutamyl-meso-2,6-diaminopimeloyl-D-alanyl-D-alanine -> H+ + Undecaprenyl-diphospho-N-acetylmuramoyl-(N-acetylglucosamine)-L-ala-D-glu-meso-2,6-diaminopimeloyl-D-ala-D-ala + UDP | cytoplasm | 2.4.1.227 | 206672.9.peg.174 | -
GLNSP3: glutamine synthetase (uaagmda) | ATP + Ammonium + Undecaprenyl-diphospho-N-acetylmuramoyl-(N-acetylglucosamine)-L-ala-D-glu-meso-2,6-diaminopimeloyl-D-ala-D-ala -> ADP + H+ + phosphate + Undecaprenyl-diphospho-N-acetylmuramoyl-(N-acetylglucosamine)-L-alanyl-D-glutaminyl-meso-2,6-diaminopimeloyl-D-alanyl-D-alanine | cytoplasm | 6.3.1.2 | 206672.9.peg.151 or 206672.9.peg.783 | -
PEPGLY: Peptidoglycan subunit synthesis | Peptidoglycan polymer (n-1 subunits) + H+ + Undecaprenyl-diphospho-N-acetylmuramoyl-(N-acetylglucosamine)-L-ala-D-glu-meso-2,6-diaminopimeloyl-D-ala-D-ala -> Peptidoglycan polymer (n subunits) + CO2 + Undecaprenyl diphosphate | cytoplasm | - | 206672.9.peg.1231 | -
UDCPDP: undecaprenyl-diphosphatase | H2O + Undecaprenyl diphosphate -> H+ + phosphate + Undecaprenyl phosphate | cytoplasm | 3.6.1.27 | 206672.9.peg.419 | -
TECAGE: Teichoic acid glucose substituted export | Peptidoglycan polymer (n-1 subunits) + Prenol-45n teichoic acid-glucose substituted <-> glycerol teichoic acid (n=45), linked, glucose substituted + Undecaprenyl phosphate | cytoplasm | - | 206672.9.peg.1508 | -
TECAUE: Teichoic acid unsubstituted export | Peptidoglycan polymer (n-1 subunits) + Prenol-45n teichoic acid <-> glycerol teichoic acid (n=45), linked, unsubstituted + Undecaprenyl phosphate | cytoplasm | - | 206672.9.peg.1508 | -
UAPGR: UDP-N-acetylenolpyruvoylglucosamine reductase | H+ + NADPH + UDP-N-acetyl-3-O-(1-carboxyvinyl)-D-glucosamine -> NADP+ + UDP-N-acetylmuramate | cytoplasm | 1.1.1.158 | 206672.9.peg.1616 | -
UAMAS: UDP-N-acetylmuramoyl-L-alanine synthetase | L-alanine + ATP + UDP-N-acetylmuramate -> ADP + H+ + phosphate + UDP-N-acetylmuramoyl-L-alanine | cytoplasm | 6.3.2.8 | 206672.9.peg.175 | -
UAMAGS: UDP-N-acetylmuramoyl-L-alanyl-D-glutamate synthetase | ATP + D-Glutamate + UDP-N-acetylmuramoyl-L-alanine -> ADP + H+ + phosphate + UDP-N-acetylmuramoyl-L-alanyl-D-glutamate | cytoplasm | 6.3.2.9 | 206672.9.peg.172 | -
UAAGDS: UDP-N-acetylmuramoyl-L-alanyl-D-glutamyl-meso-2,6-diaminopimelate synthetase | meso-2,6-Diaminoheptanedioate + ATP + UDP-N-acetylmuramoyl-L-alanyl-D-glutamate -> ADP + H+ + phosphate + UDP-N-acetylmuramoyl-L-alanyl-D-gamma-glutamyl-meso-2,6-diaminopimelate | cytoplasm | 6.3.2.13 | 206672.9.peg.169 | -
UGMDDS: UDP-N-acetylmuramoyl-L-alanyl-D-glutamyl-meso-2,6-diaminopimeloyl-D-alanyl-D-alanine synthetase | D-Alanyl-D-alanine + ATP + UDP-N-acetylmuramoyl-L-alanyl-D-gamma-glutamyl-meso-2,6-diaminopimelate -> ADP + H+ + phosphate + UDP-N-acetylmuramoyl-L-alanyl-D-glutamyl-meso-2,6-diaminopimeloyl-D-alanyl-D-alanine | cytoplasm | 6.3.2.15 | 206672.9.peg.170 | -
UDCPDPS: Undecaprenyl diphosphate synthase | Farnesyl diphosphate + 8 Isopentenyl diphosphate -> 8 Diphosphate + Undecaprenyl diphosphate | cytoplasm | 2.5.1.31 | - | -